Membrane Lipid Metabolism in an organism or community that the file does not name
Subsystem of iFap484.V01.00 (beatrizgj/MDPbiomeGEM), a genome-scale metabolic model of an organism or community that the file does not name. It holds 15 reactions and 11 genes.
The model file names no subsystems; reactions are grouped by the subsystem or pathway that their identifiers have in BiGG, VMH, KEGG or MetaCyc, so a group may be only a fragment of its pathway.

reaction | equation | compartment | EC | gene rule | PMID
_3-hydroxyacyl-CoA dehydratase (3-hydroxybutanoyl-CoA) | (S)-3-Hydroxybutanoyl-CoA_C25H38N7O18P3S => Crotonoyl-CoA_C25H40N7O17P3S + H2O_H2O | cytosol | 4.2.1.150, 4.2.1.17, 4.2.1.55 | FAEPRAA2165_01579 | -
acyl-CoA dehydrogenase (butanoyl-CoA) | Flavin adenine dinucleotide oxidized_C27H33N9O15P2 + Butanoyl-CoA_C25H42N7O17P3S <=> Flavin adenine dinucleotide reduced_C27H35N9O15P2 + Crotonoyl-CoA_C25H40N7O17P3S | cytosol | 1.3.3.6, 1.3.8.1, 1.3.8.7 | FAEPRAA2165_01581 | -
acyl-CoA dehydrogenase (hexanoyl-CoA) | Flavin adenine dinucleotide oxidized_C27H33N9O15P2 + Hexanoyl-CoA (n-C6:0CoA)_C27H46N7O17P3S <=> Flavin adenine dinucleotide reduced_C27H35N9O15P2 + trans-Hex-2-enoyl-CoA_C27H44N7O17P3S | cytosol | 1.3.99.3 | FAEPRAA2165_01581 | -
acyl-CoA dehydrogenase (octanoyl-CoA) | Flavin adenine dinucleotide oxidized_C27H33N9O15P2 + Octanoyl-CoA (n-C8:0CoA)_C29H50N7O17P3S <=> Flavin adenine dinucleotide reduced_C27H35N9O15P2 + trans-Oct-2-enoyl-CoA_C29H48N7O17P3S | cytosol | 1.3.3.6, 1.3.8.7, 1.3.8.8 | FAEPRAA2165_01581 | -
acyl-CoA dehydrogenase (decanoyl-CoA) | Flavin adenine dinucleotide oxidized_C27H33N9O15P2 + Decanoyl-CoA (n-C10:0CoA)_C31H54N7O17P3S <=> Flavin adenine dinucleotide reduced_C27H35N9O15P2 + trans-Dec-2-enoyl-CoA_C31H52N7O17P3S | cytosol | 1.3.99.3 | FAEPRAA2165_01581 | -
acyl-CoA dehydrogenase (dodecanoyl-CoA) | Flavin adenine dinucleotide oxidized_C27H33N9O15P2 + Dodecanoyl-CoA (n-C12:0CoA)_C33H58N7O17P3S <=> Flavin adenine dinucleotide reduced_C27H35N9O15P2 + trans-Dodec-2-enoyl-CoA_C33H56N7O17P3S | cytosol | 1.3.3.6, 1.3.8.7, 1.3.8.8 | FAEPRAA2165_01581 | -
acyl-CoA dehydrogenase (tetradecanoyl-CoA) | Flavin adenine dinucleotide oxidized_C27H33N9O15P2 + Tetradecanoyl-CoA (n-C14:0CoA)_C35H62N7O17P3S <=> Flavin adenine dinucleotide reduced_C27H35N9O15P2 + trans-Tetradec-2-enoyl-CoA_C35H60N7O17P3S | cytosol | 1.3.3.6, 1.3.8.7, 1.3.8.8 | FAEPRAA2165_01581 | -
acyl-CoA dehydrogenase (hexadecanoyl-CoA) | Flavin adenine dinucleotide oxidized_C27H33N9O15P2 + Palmitoyl-CoA (n-C16:0CoA)_C37H66N7O17P3S <=> Flavin adenine dinucleotide reduced_C27H35N9O15P2 + trans-Hexadec-2-enoyl-CoA_C37H64N7O17P3S | cytosol | 1.3.3.6, 1.3.8.7, 1.3.8.8 | FAEPRAA2165_01581 | -
acyl-CoA dehydrogenase (octadecanoyl-CoA) | Flavin adenine dinucleotide oxidized_C27H33N9O15P2 + Stearoyl-CoA (n-C18:0CoA)_C39H70N7O17P3S <=> Flavin adenine dinucleotide reduced_C27H35N9O15P2 + trans-Octadec-2-enoyl-CoA_C39H64N7O17P3S | cytosol | - | FAEPRAA2165_01581 | -
acetyl-CoA C-acetyltransferase | 2 Acetyl-CoA_C23H38N7O17P3S <=> Coenzyme A_C21H36N7O16P3S + Acetoacetyl-CoA_C25H40N7O18P3S | cytosol | 2.3.1.9 | FAEPRAA2165_01578 | -
Acetyl-CoA ACP transacylase | Acetyl-CoA_C23H38N7O17P3S + acyl carrier protein_C11H21N2O7PRS <=> Coenzyme A_C21H36N7O16P3S + Acetyl-ACP_C13H23N2O8PRS | cytosol | 2.3.1.-, 2.3.1.179, 2.3.1.180 | FAEPRAA2165_03067 | -
Malonyl-CoA-ACP transacylase | acyl carrier protein_C11H21N2O7PRS + Malonyl-CoA_C24H33N7O19P3S <=> Coenzyme A_C21H36N7O16P3S + Malonyl-[acyl-carrier protein]_C14H22N2O10PRS | cytosol | 2.3.1.-, 2.3.1.0, 2.3.1.39 | FAEPRAA2165_01395 and FAEPRAA2165_02879 and FAEPRAA2165_03064 and FAEPRAA2165_03070 | -
3-ketoacyl-CoA thiolase | Coenzyme A_C21H36N7O16P3S + Acetoacetyl-CoA_C25H40N7O18P3S => 2 Acetyl-CoA_C23H38N7O17P3S | cytosol | 2.3.1.9 | FAEPRAA2165_01578 | -
acetyl-CoA carboxylase | Acetyl-CoA_C23H38N7O17P3S + Bicarbonate_CH2O3 + ATP_C10H16N5O13P3 => Malonyl-CoA_C24H33N7O19P3S + ADP_C10H15N5O10P2 + H+ + Phosphate_H3O4P | cytosol | 6.4.1.2 | FAEPRAA2165_03066 and FAEPRAA2165_03065 | -
beta-ketoacyl-ACP synthase (2) | Acetyl-CoA_C23H38N7O17P3S + Malonyl-[acyl-carrier protein]_C14H22N2O10PRS + H+ => Coenzyme A_C21H36N7O16P3S + CO2_CO2 + Acetoacetyl-ACP_C15H25N2O9PRS | cytosol | 2.3.1.180 | FAEPRAA2165_03072 and FAEPRAA2165_03067 | -